Cardiolipin Biosynthesis CL(13:0/14:0/18:0/i-19:0) (SMP0225597)

Organism: Homo sapiens
Category: Metabolite Pathway / Metabolic

Summary:
Cardiolipin (CL) is an important component of the inner mitochondrial membrane where it constitutes about 20% of the total lipid composition. It is essential for the optimal function of numerous enzymes that are involved in mitochondrial energy metabolism (Wikipedia). Cardiolipin biosynthesis occurs mainly in the mitochondria, but there also exists an alternative synthesis route for CDP-diacylglycerol that takes place in the endoplasmic reticulum. This second route may supplement this pathway. All membrane-localized enzymes are coloured dark green in the image. First, dihydroxyacetone phosphate (or glycerone phosphate) from glycolysis is used by the cytosolic enzyme glycerol-3-phosphate dehydrogenase [NAD(+)] to synthesize sn-glycerol 3-phosphate. Second, the mitochondrial outer membrane enzyme glycerol-3-phosphate acyltransferase esterifies an acyl-group to the sn-1 position of sn-glycerol 3-phosphate to form 1-acyl-sn-glycerol 3-phosphate (lysophosphatidic acid or LPA). Third, the enzyme 1-acyl-sn-glycerol-3-phosphate acyltransferase converts LPA into phosphatidic acid (PA or 1,2-diacyl-sn-glycerol 3-phosphate) by esterifying an acyl-group to the sn-2 position of the glycerol backbone. PA is then transferred to the inner mitochondrial membrane to continue cardiolipin synthesis. Fourth, magnesium-dependent phosphatidate cytidylyltransferase catalyzes the conversion of PA into CDP-diacylglycerol. Fifth, CDP-diacylglycerol--glycerol-3-phosphate 3-phosphatidyltransferase synthesizes phosphatidylglycerophosphate (PGP). Sixth, phosphatidylglycerophosphatase and protein-tyrosine phosphatase dephosphorylates PGP to form phosphatidylglycerol (PG). Last, cardiolipin synthase catalyzes the synthesis of cardiolipin by transferring a phosphatidyl group from a second CDP-diacylglycerol to PG. It requires a divalent metal cation cofactor.

References:
PMID 16678169, PMID 21173190, PMID 22409430, PMID 18238778, PMID 16460752, PMID 24549054, PMID 7772607, PMID 14702039, PMID 17974005